Glycerophospholipid metabolism in Enterococcus faecalis B4008 (part 1 of 2)
Subsystem of AGORA2 Enterococcus faecalis B4008, a genome-scale metabolic model of Enterococcus faecalis B4008, version 2.01. It holds 155 reactions and 21 genes.

1. 14-methyl-hexa-decanoyl-ACP[acyl-carrier-protein] transferase, EC 2.3.1.180
   14-methyl-hexa-decanoyl-ACP + CoA ⇌ acyl carrier protein + fa12coa,Anteiso-C17:0 CoA Anteisoheptadecanoyl-CoA  (cytosol)
   Genes: SQ5_RS16695
   MetaNetX MNXR53361

2. 2-methylbutanoyl-CoA[acyl-carrier-protein] transferase, EC 2.3.1.180
   2-methylbutanoyl-CoA(4-) + acyl carrier protein ⇌ 2-methylbutanoyl-ACP,2-methylbutyryl-ACP + CoA  (cytosol)
   Genes: SQ5_RS16695
   MetaNetX MNXR53357

3. 12-methyl-tetra-decanoyl-ACP[acyl-carrier-protein] transferase, EC 2.3.1.180
   12-methyl-tetra-decanoyl-ACP + CoA ⇌ acyl carrier protein + fa4coa,Anteiso-C15:0 CoA Anteisopentadecanoyl-CoA  (cytosol)
   Genes: SQ5_RS16695
   MetaNetX MNXR53360

4. 2-methylpropionyl-CoA[acyl-carrier-protein] transferase, EC 2.3.1.180
   acyl carrier protein + isobutyryl-CoA(4-) ⇌ 2-methylpropionyl-ACP,isobutyryl-ACP + CoA  (cytosol)
   Genes: SQ5_RS16695
   MetaNetX MNXR53359

5. 14-methyl-pentadecanoyl-ACP[acyl-carrier-protein] transferase, EC 2.3.1.180
   14-methyl-pentadecanoyl-ACP + CoA ⇌ acyl carrier protein + fa6coa,Iso-C16:0 CoA Isohexadecanoyl-CoA  (cytosol)
   Genes: SQ5_RS16695
   MetaNetX MNXR53365

6. 15-methyl-hexa-decanoyl-ACP[acyl-carrier-protein] transferase, EC 2.3.1.180
   15-methyl-hexa-decanoyl-ACP + CoA ⇌ acyl carrier protein + fa11coa, Iso-C17:0 CoA Isoheptadecanoyl-CoA  (cytosol)
   Genes: SQ5_RS16695
   MetaNetX MNXR53363

7. 13-methyl-tetra-decanoyl-ACP[acyl-carrier-protein] transferase, EC 2.3.1.180
   13-methyl-tetra-decanoyl-ACP + CoA ⇌ acyl carrier protein + fa3coa,Iso-C15:0 CoA Isopentadecanoyl-CoA  (cytosol)
   Genes: SQ5_RS16695
   MetaNetX MNXR53362

8. 12-methyl-tridecanoyl-ACP[acyl-carrier-protein] transferase, EC 2.3.1.180
   12-methyl-tridecanoyl-ACP + CoA ⇌ acyl carrier protein + fa1coa,Iso-C14:0 CoA Isotetradecanoyl-CoA  (cytosol)
   Genes: SQ5_RS16695
   MetaNetX MNXR53364

9. 3-methylbutanoyl-CoA[acyl-carrier-protein] transferase, EC 2.3.1.180
   acyl carrier protein + Isovaleryl-CoA ⇌ 3-methylbutanoyl-ACP,isovaleryl-ACP + CoA  (cytosol)
   Genes: SQ5_RS16695
   MetaNetX MNXR53358

10. hexadecanoyl-ACP[acyl-carrier-protein] transferase, EC 2.3.1.180
   CoA + Palmitoyl-ACP (n-C16:0ACP) ⇌ acyl carrier protein + Palmitoyl-CoA (n-C16:0CoA)  (cytosol)
   Genes: SQ5_RS16695
   MetaNetX MNXR78083

11. stearyl-ACP[acyl-carrier-protein] transferase, EC 2.3.1.180
   CoA + Octadecanoyl-ACP (n-C18:0ACP) ⇌ acyl carrier protein + Stearoyl-CoA (n-C18:0CoA)  (cytosol)
   Genes: SQ5_RS16695
   MetaNetX MNXR53368

12. tetradecanoyl-ACP[acyl-carrier-protein] transferase, EC 2.3.1.180
   CoA + Myristoyl-ACP (n-C14:0ACP) ⇌ acyl carrier protein + Tetradecanoyl-CoA (n-C14:0CoA)  (cytosol)
   Genes: SQ5_RS16695
   MetaNetX MNXR53366

13. myristoyl-1-acylglycerol-3-phosphate O-acyltransferase, EC 2.3.1.51
   1-tetradecanoyl-sn-glycerol 3-phosphate + Tetradecanoyl-CoA (n-C14:0CoA) → CoA + 1,2-ditetradecanoyl-sn-glycerol 3-phosphate  (cytosol)
   Genes: SQ5_RS15795
   MetaNetX MNXR94333

14. CDP-diacylglycerol synthetase (n-C14:0), EC 2.7.7.41
   CTP + H+ + 1,2-ditetradecanoyl-sn-glycerol 3-phosphate → CDP-1,2-ditetradecanoylglycerol + Diphosphate  (cytosol)
   Genes: SQ5_RS15040
   MetaNetX MNXR82152

15. Phosphatidylglycerol synthase (n-C14:0), EC 2.7.8.5
   CDP-1,2-ditetradecanoylglycerol + Glycerol 3-phosphate → CMP + H+ + Phosphatidylglycerophosphate (ditetradecanoyl, n-C14:0)  (cytosol)
   Genes: SQ5_RS18310
   MetaNetX MNXR69693

16. stearoyl-1-acylglycerol-3-phosphate O-acyltransferase, EC 2.3.1.51
   1-octadecanoyl-sn-glycerol 3-phosphate + Stearoyl-CoA (n-C18:0CoA) → CoA + 1,2-dioctadecanoyl-sn-glycerol 3-phosphate  (cytosol)
   Genes: SQ5_RS15795
   MetaNetX MNXR94334

17. CDP-diacylglycerol synthetase (n-C18:0), EC 2.7.7.41
   CTP + H+ + 1,2-dioctadecanoyl-sn-glycerol 3-phosphate → CDP-1,2-dioctadecanoylglycerol + Diphosphate  (cytosol)
   Genes: SQ5_RS15040
   MetaNetX MNXR82154

18. Phosphatidylglycerol synthase (n-C18:0), EC 2.7.8.5
   CDP-1,2-dioctadecanoylglycerol + Glycerol 3-phosphate → CMP + H+ + Phosphatidylglycerophosphate (dioctadecanoyl, n-C18:0)  (cytosol)
   Genes: SQ5_RS18310
   MetaNetX MNXR69698

19. phosphatidylglycerol phosphate phosphatase (n-C18:0), EC 3.1.3.27
   H2O + Phosphatidylglycerophosphate (dioctadecanoyl, n-C18:0) → Phosphatidylglycerol (dioctadecanoyl, n-C18:0) + phosphate  (cytosol)
   MetaNetX MNXR69686

20. stearoyl-cardiolipin synthase, EC 2.7.8.-
   2 Phosphatidylglycerol (dioctadecanoyl, n-C18:0) ⇌ cardiolipin (tetraoctadecanoyl, n-C18:0) + Glycerol  (cytosol)
   Genes: SQ5_RS06300 or SQ5_RS11065
   MetaNetX MNXR80555

21. myristoyl-cardiolipin synthase, EC 2.7.8.-
   2 Phosphatidylglycerol (ditetradecanoyl, n-C14:0) ⇌ cardiolipin (tetratetradecanoyl, n-C14:0) + Glycerol  (cytosol)
   Genes: SQ5_RS06300 or SQ5_RS11065
   MetaNetX MNXR94338

22. palmitoyl-cardiolipin synthase, EC 2.7.8.-
   2 Phosphatidylglycerol (dihexadecanoyl, n-C16:0) ⇌ cardiolipin (tetrahexadecanoyl, n-C16:0) + Glycerol  (cytosol)
   Genes: SQ5_RS11065 or SQ5_RS06300
   MetaNetX MNXR80553

23. anteisopentadecanoyl-cardiolipin synthase, EC 2.7.8.-
   2 Phosphatidylglycerol (12-methyl-tetradecanoyl, anteiso-C15) ⇌ cardiolipin (12-methyl-tetradecanoyl, anteiso-C15) + Glycerol  (cytosol)
   Genes: SQ5_RS11065 or SQ5_RS06300
   MetaNetX MNXR80560

24. anteisoheptadecanoyl-cardiolipin synthase, EC 2.7.8.-
   2 Phosphatidylglycerol (14-methyl-hexadecanoyl, anteiso-C17) ⇌ cardiolipin (14-methyl-hexadecanoyl, anteiso-C17) + Glycerol  (cytosol)
   Genes: SQ5_RS06300 or SQ5_RS11065
   MetaNetX MNXR80557

25. isotetradecanoyl-cardiolipin synthase, EC 2.7.8.-
   2 Phosphatidylglycerol (12-methyltridecanoyl, iso-C14) ⇌ cardiolipin (12-methyl-tridecanoyl, iso-C14) + Glycerol  (cytosol)
   Genes: SQ5_RS06300 or SQ5_RS11065
   MetaNetX MNXR80558

26. isopentadecanoyl-cardiolipin synthase, EC 2.7.8.-
   2 Phosphatidylglycerol (13-methyltetradecanoyl, iso-C15) ⇌ cardiolipin (13-methyl-tetradecanoyl, iso-C15) + Glycerol  (cytosol)
   Genes: SQ5_RS06300 or SQ5_RS11065
   MetaNetX MNXR80559

27. isohexadecanoyl-cardiolipin synthase, EC 2.7.8.-
   2 Phosphatidylglycerol (14-methylpentadecanoyl, iso-C16) ⇌ cardiolipin (14-methyl-pentadecanoyl, iso-C16) + Glycerol  (cytosol)
   Genes: SQ5_RS06300 or SQ5_RS11065
   MetaNetX MNXR80561

28. isoheptadecanoyl-cardiolipin synthase, EC 2.7.8.-
   2 Phosphatidylglycerol (15-methyl-hexadecanoyl, iso-C17) ⇌ cardiolipin (15-methyl-hexadecanoyl, iso-C17) + Glycerol  (cytosol)
   Genes: SQ5_RS11065 or SQ5_RS06300
   MetaNetX MNXR80556

29. Glycerol dehydrogenase, EC 1.1.1.6
   Glycerol + NAD+ → glycerone + H+ + NADH  (cytosol)
   Genes: SQ5_RS18285 or SQ5_RS09870 or SQ5_RS07535
   MetaNetX MNXR69172

30. Glycerol Kinase, EC 2.7.1.30
   ATP + Glycerol → ADP + Glycerol 3-phosphate + H+  (cytosol)
   Genes: SQ5_RS12570
   Rhea 21647; KEGG R00847; MetaNetX MNXR100348

31. glycerol-3-phosphate acyltransferase (C12:0), EC 2.3.1.15
   Dodecanoyl-ACP (n-C12:0ACP) + Glycerol 3-phosphate → 1-acyl-sn-glycerol 3-phosphate(2-) + acyl carrier protein  (cytosol)
   Genes: SQ5_RS11220 and SQ5_RS18150
   MetaNetX MNXR55513

32. 1-tetradecanoyl-sn-glycerol 3-phosphate O-acyltransferase (n-C12:0), EC 2.3.1.51
   1-acyl-sn-glycerol 3-phosphate(2-) + Dodecanoyl-ACP (n-C12:0ACP) → acyl carrier protein + 1,2-didodecanoyl-sn-glycerol 3-phosphate  (cytosol)
   Genes: SQ5_RS15795
   MetaNetX MNXR68311

33. CDP-diacylglycerol synthetase (n-C12:0), EC 2.7.7.41
   CTP + H+ + 1,2-didodecanoyl-sn-glycerol 3-phosphate → CDP-1,2-didodecanoylglycerol + Diphosphate  (cytosol)
   Genes: SQ5_RS15040
   MetaNetX MNXR68647

34. Phosphatidylglycerol synthase (n-C12:0), EC 2.7.8.5
   CDP-1,2-didodecanoylglycerol + Glycerol 3-phosphate → CMP + H+ + Phosphatidylglycerophosphate (didodecanoyl, n-C12:0)  (cytosol)
   Genes: SQ5_RS18310
   MetaNetX MNXR69692

35. Lysophospholipase L1 (2-acylglycerophosphotidate, n-C12:0), EC 3.1.1.5
   1-acyl-sn-glycerol 3-phosphate(2-) + H2O → laurate + Glycerol 3-phosphate + H+  (cytosol)
   Genes: SQ5_RS04680
   MetaNetX MNXR3269

36. glycerol-3-phosphate acyltransferase (C14:0), EC 2.3.1.15
   Glycerol 3-phosphate + Myristoyl-ACP (n-C14:0ACP) → 1-tetradecanoyl-sn-glycerol 3-phosphate + acyl carrier protein  (cytosol)
   Genes: SQ5_RS18150 and SQ5_RS11220
   MetaNetX MNXR69065

37. 1-tetradecanoyl-sn-glycerol 3-phosphate O-acyltransferase (n-C14:0), EC 2.3.1.51
   1-tetradecanoyl-sn-glycerol 3-phosphate + Myristoyl-ACP (n-C14:0ACP) → acyl carrier protein + 1,2-ditetradecanoyl-sn-glycerol 3-phosphate  (cytosol)
   Genes: SQ5_RS15795
   MetaNetX MNXR81582

38. Lysophospholipase L1 (2-acylglycerophosphotidate, n-C14:0), EC 3.1.1.5
   1-tetradecanoyl-sn-glycerol 3-phosphate + H2O → Glycerol 3-phosphate + H+ + tetradecanoate (n-C14:0)  (cytosol)
   Genes: SQ5_RS04680
   MetaNetX MNXR3270

39. glycerol-3-phosphate acyltransferase (C14:1), EC 2.3.1.15
   Glycerol 3-phosphate + cis-tetradec-7-enoyl-[acyl-carrier protein] (n-C14:1) → 1-tetradec-7-enoyl-sn-glycerol 3-phosphate + acyl carrier protein  (cytosol)
   Genes: SQ5_RS18150 and SQ5_RS11220
   MetaNetX MNXR69066

40. 1-tetradec-7-enoyl-sn-glycerol 3-phosphate O-acyltransferase (n-C14:1), EC 2.3.1.51
   1-tetradec-7-enoyl-sn-glycerol 3-phosphate + cis-tetradec-7-enoyl-[acyl-carrier protein] (n-C14:1) → acyl carrier protein + 1,2-ditetradec-7-enoyl-sn-glycerol 3-phosphate  (cytosol)
   Genes: SQ5_RS15795
   MetaNetX MNXR68313

41. CDP-diacylglycerol synthetase (n-C14:1), EC 2.7.7.41
   CTP + H+ + 1,2-ditetradec-7-enoyl-sn-glycerol 3-phosphate → CDP-1,2-ditetradec-7-enoylglycerol + Diphosphate  (cytosol)
   Genes: SQ5_RS15040
   MetaNetX MNXR68649

42. Phosphatidylglycerol synthase (n-C14:1), EC 2.7.8.5
   CDP-1,2-ditetradec-7-enoylglycerol + Glycerol 3-phosphate → CMP + H+ + Phosphatidylglycerophosphate (ditetradec-7-enoyl, n-C14:1)  (cytosol)
   Genes: SQ5_RS18310
   MetaNetX MNXR69694

43. Lysophospholipase L1 (2-acylglycerophosphotidate, n-C14:1), EC 3.1.1.5
   1-tetradec-7-enoyl-sn-glycerol 3-phosphate + H2O → Glycerol 3-phosphate + H+ + tetradecenoate (n-C14:1)  (cytosol)
   Genes: SQ5_RS04680
   MetaNetX MNXR69333

44. glycerol-3-phosphate acyltransferase (C16:0), EC 2.3.1.15
   Glycerol 3-phosphate + Palmitoyl-ACP (n-C16:0ACP) → 1-hexadecanoyl-sn-glycerol 3-phosphate + acyl carrier protein  (cytosol)
   Genes: SQ5_RS18150 and SQ5_RS11220
   MetaNetX MNXR69067

45. palmitoyl-1-acylglycerol-3-phosphate O-acyltransferase, EC 2.3.1.51
   1-hexadecanoyl-sn-glycerol 3-phosphate + Palmitoyl-CoA (n-C16:0CoA) → CoA + 1,2-dihexadecanoyl-sn-glycerol 3-phosphate  (cytosol)
   Genes: SQ5_RS15795
   MetaNetX MNXR94332

46. CDP-diacylglycerol synthetase (n-C16:0), EC 2.7.7.41
   CTP + H+ + 1,2-dihexadecanoyl-sn-glycerol 3-phosphate → CDP-1,2-dihexadecanoylglycerol + Diphosphate  (cytosol)
   Genes: SQ5_RS15040
   MetaNetX MNXR82153

47. Phosphatidylglycerol synthase (n-C16:0), EC 2.7.8.5
   CDP-1,2-dihexadecanoylglycerol + Glycerol 3-phosphate → CMP + H+ + Phosphatidylglycerophosphate (dihexadecanoyl, n-C16:0)  (cytosol)
   Genes: SQ5_RS18310
   MetaNetX MNXR69695

48. 1-hexadecanoyl-sn-glycerol 3-phosphate O-acyltransferase (n-C16:0), EC 2.3.1.51
   1-hexadecanoyl-sn-glycerol 3-phosphate + Palmitoyl-ACP (n-C16:0ACP) → acyl carrier protein + 1,2-dihexadecanoyl-sn-glycerol 3-phosphate  (cytosol)
   Genes: SQ5_RS15795
   MetaNetX MNXR81583

49. Lysophospholipase L1 (2-acylglycerophosphotidate, n-C16:0), EC 3.1.1.5
   1-hexadecanoyl-sn-glycerol 3-phosphate + H2O → Glycerol 3-phosphate + H+ + Hexadecanoate (n-C16:0)  (cytosol)
   Genes: SQ5_RS04680
   MetaNetX MNXR69334

50. glycerol-3-phosphate acyltransferase (C16:1), EC 2.3.1.15
   Glycerol 3-phosphate + cis-hexadec-9-enoyl-[acyl-carrier protein] (n-C16:1) → 1-hexadec-9-enoyl-sn-glycerol 3-phosphate + acyl carrier protein  (cytosol)
   Genes: SQ5_RS18150 and SQ5_RS11220
   MetaNetX MNXR82925

51. 1-hexadec-7-enoyl-sn-glycerol 3-phosphate O-acyltransferase (n-C16:1), EC 2.3.1.51
   1-hexadec-9-enoyl-sn-glycerol 3-phosphate + cis-hexadec-9-enoyl-[acyl-carrier protein] (n-C16:1) → acyl carrier protein + 1,2-dihexadec-9-enoyl-sn-glycerol 3-phosphate  (cytosol)
   Genes: SQ5_RS15795
   MetaNetX MNXR81585

52. CDP-diacylglycerol synthetase (n-C16:1), EC 2.7.7.41
   CTP + H+ + 1,2-dihexadec-9-enoyl-sn-glycerol 3-phosphate → CDP-1,2-dihexadec-9-enoylglycerol + Diphosphate  (cytosol)
   Genes: SQ5_RS15040
   MetaNetX MNXR68652

53. Phosphatidylglycerol synthase (n-C16:1), EC 2.7.8.5
   CDP-1,2-dihexadec-9-enoylglycerol + Glycerol 3-phosphate → CMP + H+ + Phosphatidylglycerophosphate (dihexadec-9-enoyl, n-C16:1)  (cytosol)
   Genes: SQ5_RS18310
   MetaNetX MNXR69697

54. Lysophospholipase L1 (2-acylglycerophosphotidate, n-C16:1), EC 3.1.1.5
   1-hexadec-9-enoyl-sn-glycerol 3-phosphate + H2O → Glycerol 3-phosphate + H+ + Hexadecenoate (n-C16:1)  (cytosol)
   Genes: SQ5_RS04680
   MetaNetX MNXR80380

55. glycerol-3-phosphate acyltransferase (C18:0), EC 2.3.1.15
   Glycerol 3-phosphate + Octadecanoyl-ACP (n-C18:0ACP) → 1-octadecanoyl-sn-glycerol 3-phosphate + acyl carrier protein  (cytosol)
   Genes: SQ5_RS18150 and SQ5_RS11220
   MetaNetX MNXR82926

56. 1-octadecanoyl-sn-glycerol 3-phosphate O-acyltransferase (n-C18:0), EC 2.3.1.51
   1-octadecanoyl-sn-glycerol 3-phosphate + Octadecanoyl-ACP (n-C18:0ACP) → acyl carrier protein + 1,2-dioctadecanoyl-sn-glycerol 3-phosphate  (cytosol)
   Genes: SQ5_RS15795
   MetaNetX MNXR81586

57. Phosphatidate phosphatase (n-C18:0), EC 3.1.3.4
   H2O + 1,2-dioctadecanoyl-sn-glycerol 3-phosphate → 1,2-Diacyl-sn-glycerol (dioctadecanoyl, n-C18:0) + phosphate  (cytosol)
   MetaNetX MNXR94236

58. diacylglycerol kinase (n-C18:0), EC 2.7.1.107
   1,2-Diacyl-sn-glycerol (dioctadecanoyl, n-C18:0) + ATP → ADP + H+ + 1,2-dioctadecanoyl-sn-glycerol 3-phosphate  (cytosol)
   Genes: SQ5_RS14640
   MetaNetX MNXR94183

59. Lysophospholipase L1 (2-acylglycerophosphotidate, n-C18:0), EC 3.1.1.5
   1-octadecanoyl-sn-glycerol 3-phosphate + H2O → Glycerol 3-phosphate + H+ + octadecanoate (n-C18:0)  (cytosol)
   Genes: SQ5_RS04680
   MetaNetX MNXR69336

60. glycerol-3-phosphate acyltransferase (C18:1), EC 2.3.1.15
   Glycerol 3-phosphate + cis-octadec-11-enoyl-[acyl-carrier protein] (n-C18:1) → 1-octadec-11-enoyl-sn-glycerol 3-phosphate + acyl carrier protein  (cytosol)
   Genes: SQ5_RS11220 and SQ5_RS18150
   MetaNetX MNXR82928

61. 1-octadec-7-enoyl-sn-glycerol 3-phosphate O-acyltransferase (n-C18:1), EC 2.3.1.51
   1-octadec-11-enoyl-sn-glycerol 3-phosphate + cis-octadec-11-enoyl-[acyl-carrier protein] (n-C18:1) → acyl carrier protein + 1,2-dioctadec-11-enoyl-sn-glycerol 3-phosphate  (cytosol)
   Genes: SQ5_RS15795
   MetaNetX MNXR81588

62. CDP-diacylglycerol synthetase (n-C18:1), EC 2.7.7.41
   CTP + H+ + 1,2-dioctadec-11-enoyl-sn-glycerol 3-phosphate → CDP-1,2-dioctadec-11-enoylglycerol + Diphosphate  (cytosol)
   Genes: SQ5_RS15040
   MetaNetX MNXR68654

63. Phosphatidylglycerol synthase (n-C18:1), EC 2.7.8.5
   CDP-1,2-dioctadec-11-enoylglycerol + Glycerol 3-phosphate → CMP + H+ + Phosphatidylglycerophosphate (dioctadec-11-enoyl, n-C18:1)  (cytosol)
   Genes: SQ5_RS18310
   MetaNetX MNXR69699

64. Lysophospholipase L1 (2-acylglycerophosphotidate, n-C18:1), EC 3.1.1.5
   1-octadec-11-enoyl-sn-glycerol 3-phosphate + H2O → Glycerol 3-phosphate + H+ + octadecenoate (n-C18:1)  (cytosol)
   Genes: SQ5_RS04680
   MetaNetX MNXR69337

65. anteisopentadecanoyl-glycerol-3-phosphate O-acyltransferase, EC 2.3.1.15
   fa4coa,Anteiso-C15:0 CoA Anteisopentadecanoyl-CoA + Glycerol 3-phosphate + H+ → 1-anteisopentadecanoyl-sn-glycerol 3-phosphate (12-methyl-tetradecanoyl, anteiso-C15) + CoA  (cytosol)
   Genes: SQ5_RS18150 and SQ5_RS11220
   MetaNetX MNXR28666

66. anteisopentadecanoyl-1-acylglycerol-3-phosphate O-acyltransferase, EC 2.3.1.51
   1-anteisopentadecanoyl-sn-glycerol 3-phosphate (12-methyl-tetradecanoyl, anteiso-C15) + fa4coa,Anteiso-C15:0 CoA Anteisopentadecanoyl-CoA → CoA + H+ + 1,2-dianteisopentadecanoyl-sn-glycerol 3-phosphate (12-methyl-tetradecanoyl, anteiso-C15)  (cytosol)
   Genes: SQ5_RS15795
   MetaNetX MNXR28675

67. anteisopentadecanoyl-phosphatidate cytidylyltransferase, EC 2.7.7.41
   CTP + H+ + 1,2-dianteisopentadecanoyl-sn-glycerol 3-phosphate (12-methyl-tetradecanoyl, anteiso-C15) → CDP-1,2-dianteisopentadecanoylglycerol (12-methyl-tetradecanoyl, anteiso-C15) + Diphosphate  (cytosol)
   Genes: SQ5_RS15040
   MetaNetX MNXR80505

68. anteisopentadecanoyl-CDPdiacylglycerolsn-glycerol-3-phosphate 3-phosphatidyltransferase, EC 2.7.8.5
   CDP-1,2-dianteisopentadecanoylglycerol (12-methyl-tetradecanoyl, anteiso-C15) + Glycerol 3-phosphate → CMP + H+ + Phosphatidylglycerophosphate (12-methyl-tetradecanoyl, anteiso-C15)  (cytosol)
   Genes: SQ5_RS18310
   MetaNetX MNXR28720

69. anteisoheptadecanoyl-glycerol-3-phosphate O-acyltransferase, EC 2.3.1.15
   fa12coa,Anteiso-C17:0 CoA Anteisoheptadecanoyl-CoA + Glycerol 3-phosphate → 1-anteisoheptadecanoyl-sn-glycerol 3-phosphate (14-methyl-hexadecanoyl, anteiso-C17) + CoA  (cytosol)
   Genes: SQ5_RS18150 and SQ5_RS11220
   MetaNetX MNXR28663

70. anteisoheptadecanoyl-1-acylglycerol-3-phosphate O-acyltransferase, EC 2.3.1.51
   1-anteisoheptadecanoyl-sn-glycerol 3-phosphate (14-methyl-hexadecanoyl, anteiso-C17) + fa12coa,Anteiso-C17:0 CoA Anteisoheptadecanoyl-CoA → CoA + 1,2-dianteisoheptadecanoyl-sn-glycerol 3-phosphate (14-methyl-hexadecanoyl, anteiso-C17)  (cytosol)
   Genes: SQ5_RS15795
   MetaNetX MNXR28671

71. anteisoheptadecanoyl-phosphatidate cytidylyltransferase, EC 2.7.7.41
   CTP + H+ + 1,2-dianteisoheptadecanoyl-sn-glycerol 3-phosphate (14-methyl-hexadecanoyl, anteiso-C17) → CDP-1,2-dianteisoheptadecanoylglycerol (14-methyl-hexadecanoyl, anteiso-C17) + Diphosphate  (cytosol)
   Genes: SQ5_RS15040
   MetaNetX MNXR80502

72. anteisoheptadecanoyl-CDPdiacylglycerolsn-glycerol-3-phosphate 3-phosphatidyltransferase, EC 2.7.8.5
   CDP-1,2-dianteisoheptadecanoylglycerol (14-methyl-hexadecanoyl, anteiso-C17) + Glycerol 3-phosphate → CMP + H+ + Phosphatidylglycerophosphate (14-methyl-hexadecanoyl, anteiso-C17)  (cytosol)
   Genes: SQ5_RS18310
   MetaNetX MNXR28717

73. anteisoheptadecanoyl-Phosphatidylglycerophosphate phosphohydrolase, EC 3.1.3.27
   H2O + Phosphatidylglycerophosphate (14-methyl-hexadecanoyl, anteiso-C17) → Phosphatidylglycerol (14-methyl-hexadecanoyl, anteiso-C17) + phosphate  (cytosol)
   MetaNetX MNXR28723

74. anteisoheptadecanoyl-CDPdiacylglycerol-serine O-phosphatidyltransferase, EC 2.7.8.8
   CDP-1,2-dianteisoheptadecanoylglycerol (14-methyl-hexadecanoyl, anteiso-C17) + L-serine → CMP + H+ + Phosphatidylserine (14-methyl-hexadecanoyl, anteiso-C17)  (cytosol)
   MetaNetX MNXR28684

75. anteisoheptadecanoyl-phosphatidylserine decarboxylase, EC 4.1.1.65
   H+ + Phosphatidylserine (14-methyl-hexadecanoyl, anteiso-C17) → CO2 + Phosphatidylethanolamine (14-methyl-hexadecanoyl, anteiso-C17)  (cytosol)
   MetaNetX MNXR28690

76. anteisoheptadecanoyl-phosphatidic acid phosphatase, EC 3.1.3.4
   H2O + 1,2-dianteisoheptadecanoyl-sn-glycerol 3-phosphate (14-methyl-hexadecanoyl, anteiso-C17) → 1,2-Dianteisoheptadecanoyl-sn-glycerol + phosphate  (cytosol)
   MetaNetX MNXR28696

77. anteisoheptadecanoyl-UDP-glucosyltransferase (monoglucosyl)
   1,2-Dianteisoheptadecanoyl-sn-glycerol + UDPglucose ⇌ H+ + Monoglucosyl-1,2 dianteisoheptadecanoylglycerol + UDP  (cytosol)
   MetaNetX MNXR80529

78. anteisoheptadecanoyl-UDP-glucosyltransferase (diglucosyl)
   Monoglucosyl-1,2 dianteisoheptadecanoylglycerol + UDPglucose ⇌ Diglucosyl-1,2 dianteisoheptadecanoylglycerol + H+ + UDP  (cytosol)
   MetaNetX MNXR80520

79. anteisoheptadecanoyl-Diacylglycerol kinase, EC 2.7.1.107
   1,2-Dianteisoheptadecanoyl-sn-glycerol + ATP → ADP + H+ + 1,2-dianteisoheptadecanoyl-sn-glycerol 3-phosphate (14-methyl-hexadecanoyl, anteiso-C17)  (cytosol)
   Genes: SQ5_RS14640
   MetaNetX MNXR28711